Pentose phosphate pathway in Bacillus subtilis subsp. subtilis str. 168
Subsystem of TuH1_transposed_filled_constrained (YahyaFarooqi/AntiGEM), a genome-scale metabolic model of Bacillus subtilis subsp. subtilis str. 168. It holds 7 reactions and 5 genes.
The model file names no subsystems; reactions are grouped by the subsystem or pathway that their identifiers have in BiGG, VMH, KEGG or MetaCyc, so a group may be only a fragment of its pathway.

1. Glucose 6-phosphate dehydrogenase, EC 1.1.1.363, 1.1.1.49
   D-Glucose 6-phosphate + NADP+ -> 6-phospho-D-glucono-1,5-lactone + H+ + NADPH  (cytosol)
   Genes: zwf

2. 6-phosphogluconolactonase, EC 3.1.1.31
   6-phospho-D-glucono-1,5-lactone + H2O -> 6-Phospho-D-gluconate + H+  (cytosol)

3. Phosphogluconate dehydrogenase, EC 1.1.1.44, 1.1.1.351
   6-Phospho-D-gluconate + NADP+ -> CO2 + NADPH + D-Ribulose 5-phosphate  (cytosol)
   Genes: gndA

4. Ribose-5-phosphate isomerase, EC 5.3.1.6
   D-Ribulose 5-phosphate -> Alpha-D-Ribose 5-phosphate  (cytosol)
   Genes: rpiB

5. Transketolase, EC 2.2.1.1
   Alpha-D-Ribose 5-phosphate + D-Xylulose 5-phosphate -> Glyceraldehyde 3-phosphate + Sedoheptulose 7-phosphate  (cytosol)
   Genes: tktA

6. Transaldolase, EC 2.2.1.2
   Glyceraldehyde 3-phosphate + Sedoheptulose 7-phosphate -> D-Erythrose 4-phosphate + D-Fructose 6-phosphate  (cytosol)
   Genes: tal

7. Transketolase, EC 2.2.1.1
   D-Fructose 6-phosphate + Glyceraldehyde 3-phosphate -> D-Erythrose 4-phosphate + D-Xylulose 5-phosphate  (cytosol)
   Genes: tktA